Ubiquinone and other terpenoid-quinone biosynthesis in Streptococcus pneumoniae SP9 BS68
Subsystem of AGORA2 Streptococcus pneumoniae SP9 BS68, a genome-scale metabolic model of Streptococcus pneumoniae SP9 BS68, version 2.01. It holds 21 reactions and 1 gene.

reaction | equation | compartment | EC | gene rule | PMID
oxidoreductase | 2-Octaprenyl-3-methyl-6-methoxy-1,4-benzoquinone + NADPH + O2 → H2O + NADP+ + 2-Octaprenyl-3-methyl-5-hydroxy-6-methoxy-1,4-benzoquinone | cytosol | 1.14.13.- | - | -
3-demethylubiquinone-9 3-o-methyltransferase | S-Adenosyl-L-methionine + 2-Octaprenyl-3-methyl-5-hydroxy-6-methoxy-1,4-benzoquinone ⇌ S-Adenosyl-L-homocysteine + Ubiquinone-8 | cytosol | 2.1.1.64 | - | -
S-adenosylmethione:2-demthylmenaquinone methyltransferase (menaquinone 7), reversed | S-Adenosyl-L-homocysteine + H+ + Menaquinone 7 → 2-Demethylmenaquinone 7 + S-Adenosyl-L-methionine | cytosol | 2.1.1.163 | - | -
1,4-dihydroxy-2-naphthoate polyprenyltransferase | 2-Demethylmenaquinone 7 + CO2 + NADH + Diphosphate → 1,4-Dihydroxy-2-naphthoate + all-trans-Heptaprenyl diphosphate + NAD+ | cytosol | 2.5.1.74 | - | -
1,4-dihydroxy-2-naphthoate octaprenyltransferase | 1,4-Dihydroxy-2-naphthoate + H+ + all-trans-Octaprenyl diphosphate → 2-Demethylmenaquinol 8 + CO2 + Diphosphate | cytosol | 2.5.1.74 | - | -
S-adenosylmethione:2-demthylmenaquinone methyltransferase (menaquinone 8) | 2-Demethylmenaquinone 8 + S-Adenosyl-L-methionine ⇌ S-Adenosyl-L-homocysteine + H+ + Menaquinone 8 | cytosol | - | 406558.6.1173.peg | -
3-Dimethylubiquinonol 3-methyltransferase | 2-Octaprenyl-3-methyl-5-hydroxy-6-methoxy-1,4-benzoquinol + S-Adenosyl-L-methionine → S-Adenosyl-L-homocysteine + H+ + Ubiquinol-8 | cytosol | 2.1.1.64 | - | -
2-octaprenyl-6-hydroxyphenol methylase | 2-Octaprenyl-6-hydroxyphenol + S-Adenosyl-L-methionine → 2-Octaprenyl-6-methoxyphenol + S-Adenosyl-L-homocysteine + H+ | cytosol | 2.1.1.222, 2.1.1.64 | - | -
2-octaprenyl-6-methoxyphenol hydroxylase | 2-Octaprenyl-6-methoxyphenol + O2 → 2-Octaprenyl-6-methoxy-1,4-benzoquinone + H2O | cytosol | 1.14.13.- | - | -
2-octaprenyl-6-methoxyphenol hydroxylase (anaerobic) | 2-Octaprenyl-6-methoxyphenol + 2 ATP + 3 H2O + NAD+ → 2-Octaprenyl-6-methoxy-1,4-benzoquinol + 2 ADP + 3 H+ + NADH + 2 phosphate | cytosol | 1.14.13.- | - | -
2-Octaprenyl-6-methoxy-benzoquinol methylase | 2-Octaprenyl-6-methoxy-1,4-benzoquinol + S-Adenosyl-L-methionine → 2-Octaprenyl-3-methyl-6-methoxy- 1,4-benzoquinol + S-Adenosyl-L-homocysteine + H+ | cytosol | 2.1.1.201 | - | -
2-Octaprenyl-3-methyl-6-methoxy-1,4-benzoquinol hydroxylase (anaerobic) | 2-Octaprenyl-3-methyl-6-methoxy- 1,4-benzoquinol + 2 ATP + 3 H2O + NAD+ → 2-Octaprenyl-3-methyl-5-hydroxy-6-methoxy-1,4-benzoquinol + 2 ADP + 3 H+ + NADH + 2 phosphate | cytosol | 1.14.13.- | - | -
Chorismate pyruvate lyase | chorismate → 4-hydroxybenzoate + Pyruvate | cytosol | 4.1.3.40 | - | -
Hydroxybenzoate octaprenyltransferase | 4-hydroxybenzoate + all-trans-Octaprenyl diphosphate → 3-Octaprenyl-4-hydroxybenzoate + Diphosphate | cytosol | 2.5.1.39 | - | -
Octaprenyl-hydroxybenzoate decarboxylase | 3-Octaprenyl-4-hydroxybenzoate + H+ → 2-Octaprenylphenol + CO2 | cytosol | 4.1.1.- | - | -
2-Octaprenylphenol hydroxylase (anaerobic) | 2-Octaprenylphenol + 2 ATP + 3 H2O + NAD+ → 2-Octaprenyl-6-hydroxyphenol + 2 ADP + 3 H+ + NADH + 2 phosphate | cytosol | - | - | -
2 succinyl 6 hydroxy 2 4 cyclohexadiene 1 carboxylate synthase | 2-Oxoglutarate + H+ + Isochorismate ⇌ 2-Succinyl-6-hydroxy-2,4-cyclohexadiene-1-carboxylate + CO2 + Pyruvate | cytosol | 4.2.99.20, 2.2.1.9 | - | -
O-succinylbenzoate-CoA synthase | 2-Succinyl-6-hydroxy-2,4-cyclohexadiene-1-carboxylate → H2O + o-Succinylbenzoate | cytosol | 4.2.1.- | - | -
o-succinylbenzoate-CoA ligase | ATP + CoA + o-Succinylbenzoate → AMP + Diphosphate + O-Succinylbenzoyl-CoA | cytosol | 6.2.1.26 | - | -
naphthoate synthase | O-Succinylbenzoyl-CoA → CoA + 1,4-Dihydroxy-2-naphthoate | cytosol | 4.1.3.36 | - | -
isochorismate synthase | chorismate ⇌ Isochorismate | cytosol | 5.4.99.6 | - | -